gluconeogenesis II (Methanobacterium thermoautotrophicum) in Pseudomonas mandelii
Subsystem of Pseudomonas_mandelii (AuReMe/HoloInteract), a genome-scale metabolic model of Pseudomonas mandelii. It holds 9 reactions and 15 genes.

- 2-phospho-D-glycerate <-> phosphoenolpyruvate + H2O in the cytosol. phosphopyruvate hydratase, encoded by K3369_RS06945.
- phosphoenolpyruvate + hydrogencarbonate -> oxaloacetate + phosphate in the cytosol. phosphoenolpyruvate carboxylase, encoded by K3369_RS06385.
- H+ + phosphoenolpyruvate + ADP -> pyruvate + ATP in the cytosol. pyruvate kinase, encoded by (K3369_RS22980) or (K3369_RS24750).
- H2O + pyruvate + ATP <-> 2 H+ + phosphate + phosphoenolpyruvate + AMP in the cytosol. phosphoenolpyruvate synthase, encoded by (K3369_RS21845) or (K3369_RS16290).
- 2-phospho-D-glycerate <-> 3-phospho-D-glycerate in the cytosol. 2,3-bisphosphoglycerate-independent phosphoglycerate mutase, encoded by K3369_RS02630.
- β-D-fructofuranose 1,6-bisphosphate <-> D-glyceraldehyde 3-phosphate + glycerone phosphate in the cytosol. fructose-bisphosphate aldolase, encoded by (K3369_RS29135) or (K3369_RS18485) or (K3369_RS29115).
- D-glyceraldehyde 3-phosphate <-> glycerone phosphate in the cytosol. triose-phosphate isomerase, encoded by K3369_RS04875.
- α-D-glucose 6-phosphate <-> β-D-fructofuranose 6-phosphate in the cytosol. glucose-6-phosphate isomerase, encoded by K3369_RS26845.
- hydrogencarbonate + H+ <-> CO2 + H2O in the cytosol. carbonate dehydratase, encoded by (K3369_RS01380) or (K3369_RS26620) or (K3369_RS13345).